purine deoxyribonucleosides degradation II in an organism or community that the file does not name
Subsystem of Mada85 (Talon-Jost/SynCom), a genome-scale metabolic model of an organism or community that the file does not name. It holds 13 reactions and 3 genes.

reaction | equation | compartment | EC | gene rule | PMID
rxn01137_c0: Adenosine aminohydrolase | H2O + H+ + Adenosine => NH3 + Inosine | cytosol | 3.5.4.4 | gnl_DSMZ_unitig_0_quiver_consensus_2411784_2410678 | -
rxn01358_c0: inosine:phosphate alpha-D-ribosyltransferase | Phosphate + Inosine <=> Ribose 1-phosphate + HYXN | cytosol | 2.4.2.1 | gnl_DSMZ_unitig_0_quiver_consensus_2405958_2406749 | -
rxn01985_c0: Deoxyinosine:orthophosphate ribosyltransferase | Phosphate + Deoxyinosine <=> HYXN + deoxyribose-1-phosphate | cytosol | 2.4.2.2, 2.4.2.4 | gnl_DSMZ_unitig_0_quiver_consensus_2405958_2406749 or gnl_DSMZ_unitig_0_quiver_consensus_2413443_2412280 | -
rxn01446_c0: Deoxyguanosine:orthophosphate ribosyltransferase | Phosphate + Deoxyguanosine <=> Guanine + deoxyribose-1-phosphate | cytosol | 2.4.2.2, 2.4.2.4 | gnl_DSMZ_unitig_0_quiver_consensus_2405958_2406749 or gnl_DSMZ_unitig_0_quiver_consensus_2413443_2412280 | -
rxn01548_c0: guanosine:phosphate alpha-D-ribosyltransferase | Phosphate + Guanosine <=> Ribose 1-phosphate + Guanine | cytosol | 2.4.2.1 | gnl_DSMZ_unitig_0_quiver_consensus_2405958_2406749 | -
rxn01138_c0: Adenosine:phosphate alpha-D-ribosyltransferase | Phosphate + Adenosine <=> Adenine + Ribose 1-phosphate | cytosol | 2.4.2.1 | gnl_DSMZ_unitig_0_quiver_consensus_2405958_2406749 | -
rxn01859_c0: Deoxyadenosine:orthophosphate ribosyltransferase | Phosphate + Deoxyadenosine <=> Adenine + deoxyribose-1-phosphate | cytosol | 2.4.2.1 | gnl_DSMZ_unitig_0_quiver_consensus_2405958_2406749 | -
rxn01799_c0: deoxyuridine:orthophosphate 2-deoxy-D-ribosyltransferase | Phosphate + Deoxyuridine <=> Uracil + deoxyribose-1-phosphate | cytosol | 2.4.2.2, 2.4.2.4 | gnl_DSMZ_unitig_0_quiver_consensus_2405958_2406749 or gnl_DSMZ_unitig_0_quiver_consensus_2413443_2412280 | -
rxn01684_c0: purine-nucleoside:phosphate ribosyltransferase | Phosphate + Nebularine <=> Ribose 1-phosphate + Purine | cytosol | 2.4.2.1 | gnl_DSMZ_unitig_0_quiver_consensus_2405958_2406749 | -
rxn01646_c0: N-Ribosylnicotinamide:orthophosphate ribosyltransferase | Phosphate + N-Ribosylnicotinamide => H+ + Ribose 1-phosphate + Nicotinamide | cytosol | 2.4.2.1 | gnl_DSMZ_unitig_0_quiver_consensus_2405958_2406749 | -
rxn01647_c0: Nicotinate D-ribonucleoside:orthophosphate ribosyltransferase | Phosphate + Nicotinate D-ribonucleoside => H+ + Ribose 1-phosphate + Niacin | cytosol | 2.4.2.1 | gnl_DSMZ_unitig_0_quiver_consensus_2405958_2406749 | -
rxn01649_c0: Xanthosine:orthophosphate ribosyltransferase | Phosphate + Xanthosine => Ribose 1-phosphate + XAN | cytosol | 2.4.2.1 | gnl_DSMZ_unitig_0_quiver_consensus_2405958_2406749 | -
rxn01858_c0: Deoxyadenosine aminohydrolase | H2O + H+ + Deoxyadenosine => NH3 + Deoxyinosine | cytosol | 3.5.4.4 | gnl_DSMZ_unitig_0_quiver_consensus_2411784_2410678 | -

Genes: gnl_DSMZ_unitig_0_quiver_consensus_2411784_2410678, gnl_DSMZ_unitig_0_quiver_consensus_2405958_2406749, gnl_DSMZ_unitig_0_quiver_consensus_2413443_2412280